Cardiolipin Biosynthesis CL(10:0/i-16:0/20:0/22:0) (SMP0181727, PW183419)

Organism: Homo sapiens
Category: Metabolic

Description:
Cardiolipin (CL) is an important component of the inner mitochondrial membrane where it constitutes about 20% of the total lipid composition. It is essential for the optimal function of numerous enzymes that are involved in mitochondrial energy metabolism (Wikipedia). Cardiolipin biosynthesis occurs mainly in the mitochondria, but there also exists an alternative synthesis route for CDP-diacylglycerol that takes place in the endoplasmic reticulum. This second route may supplement this pathway. All membrane-localized enzymes are coloured dark green in the image. First, dihydroxyacetone phosphate (or glycerone phosphate) from glycolysis is used by the cytosolic enzyme glycerol-3-phosphate dehydrogenase [NAD(+)] to synthesize sn-glycerol 3-phosphate. Second, the mitochondrial outer membrane enzyme glycerol-3-phosphate acyltransferase esterifies an acyl-group to the sn-1 position of sn-glycerol 3-phosphate to form 1-acyl-sn-glycerol 3-phosphate (lysophosphatidic acid or LPA). Third, the enzyme 1-acyl-sn-glycerol-3-phosphate acyltransferase converts LPA into phosphatidic acid (PA or 1,2-diacyl-sn-glycerol 3-phosphate) by esterifying an acyl-group to the sn-2 position of the glycerol backbone. PA is then transferred to the inner mitochondrial membrane to continue cardiolipin synthesis. Fourth, magnesium-dependent phosphatidate cytidylyltransferase catalyzes the conversion of PA into CDP-diacylglycerol. Fifth, CDP-diacylglycerol--glycerol-3-phosphate 3-phosphatidyltransferase synthesizes phosphatidylglycerophosphate (PGP). Sixth, phosphatidylglycerophosphatase and protein-tyrosine phosphatase dephosphorylates PGP to form phosphatidylglycerol (PG). Last, cardiolipin synthase catalyzes the synthesis of cardiolipin by transferring a phosphatidyl group from a second CDP-diacylglycerol to PG. It requires a divalent metal cation cofactor.

Reactions among these elements:
1. Dihydroxyacetone phosphate + NADH => Glycerol 3-phosphate + NAD; catalysed by Glycerol-3-phosphate dehydrogenase [NAD(+)], cytoplasmic (GPD1)
2. Decanoyl-CoA + Glycerol 3-phosphate => Coenzyme A + LysoPA(10:0/0:0); catalysed by Glycerol-3-phosphate acyltransferase (GPAM), glycerol-3-phosphate acyltransferase
3. LysoPA(10:0/0:0) + Isohexadecanoyl-CoA => Coenzyme A + PA(10:0/i-16:0); catalysed by 1-Acyl-sn-glycerol-3-phosphate acyltransferase epsilon

Proteins:
Glycerol-3-phosphate dehydrogenase [NAD(+)], cytoplasmic (GPD1, P21695); 1-Acyl-sn-glycerol-3-phosphate acyltransferase epsilon (AGPAT5, Q9NUQ2); Phosphatidate cytidylyltransferase 2 (CDS2, O95674); CDP-diacylglycerol--glycerol-3-phosphate 3-phosphatidyltransferase, mitochondrial (PGS1, Q32NB8); Phosphatidylglycerophosphatase and protein-tyrosine phosphatase 1 (PTPMT1, Q8WUK0); Cardiolipin synthase (CRLS1, Q9UJA2); Glycerol-3-phosphate acyltransferase

Genes in the diagram:
GPAM

Metabolites:
CDP-DG(20:0/22:0); Coenzyme A; Cytidine monophosphate; Cytidine triphosphate; Decanoyl-CoA; Dihydroxyacetone phosphate; Glycerol 3-phosphate; Hydrogen Ion; Isohexadecanoyl-CoA; LysoPA(10:0/0:0); NAD; NADH; PA(10:0/i-16:0); PG(16:0/16:0); Phosphate; Pyrophosphate; Water

References:
PMID 16678169, PMID 21173190, PMID 22409430, PMID 18238778, PMID 16460752, PMID 24549054, PMID 7772607, PMID 14702039, PMID 17974005